Folate metabolism in Homo sapiens
Subsystem of blankName (saracardoso/Metabolic_Models), a genome-scale metabolic model of Homo sapiens. It holds 62 reactions and 18 genes.

1. MAR03925, EC 1.5.1.34
   dihydrobiopterin + H+ + NADH <=> NAD+ + tetrahydrobiopterin  (cytosol)
   Genes: QDPR
   Evidence: PMID 7317032
   KEGG R01793; MetaNetX MNXR107172, MNXR97436

2. MAR04654, EC 1.5.1.3
   folate + NADH <=> dihydrofolate + NAD+  (cytosol)
   Genes: DHFR2 or DHFR
   Evidence: PMID 15153070, 1631094, 6882460
   KEGG R02235; MetaNetX MNXR97399

3. MAR04332, EC 1.5.1.3
   dihydrofolate + H+ + NADH <=> NAD+ + THF  (cytosol)
   Genes: DHFR2 or DHFR
   Evidence: PMID 15153070, 1631094, 6882460
   KEGG R00936; MetaNetX MNXR97402

4. MAR03972
   formaldehyde + THF => 5,10-methylene-THF + H2O  (cytosol)
   KEGG R09093 Closed in the default model.

5. MAR04442, EC 1.5.1.5
   5,10-methenyl-THF + NADPH <=> 5,10-methylene-THF + NADP+  (cytosol)
   Genes: MTHFD1
   Evidence: PMID 12937168, 14597174, 15033905, 16171773, 23838, 3053686, 8218174
   KEGG R01220; MetaNetX MNXR101749

6. MAR04446, EC 1.5.1.20
   5,10-methylene-THF + 2 H+ + NADPH => 5-methyl-THF + NADP+  (cytosol)
   Genes: MTHFR
   Evidence: PMID 7920641
   KEGG R01224; MetaNetX MNXR101752 Closed in the default model.

7. MAR04448, EC 1.5.1.20
   5,10-methylene-THF + 2 H+ + NADH => 5-methyl-THF + NAD+  (cytosol)
   Genes: MTHFR
   Evidence: PMID 1119805, 2383427
   KEGG R07168; MetaNetX MNXR101751 Closed in the default model.

8. MAR08144, EC 1.5.1.5
   5,10-methenyl-THF + NADH <=> 5,10-methylene-THF + NAD+  (cytosol)
   Genes: MTHFD1
   KEGG R01218; MetaNetX MNXR101750

9. MAR04333, EC 1.5.1.3
   dihydrofolate + H+ + NADPH <=> NADP+ + THF  (cytosol)
   Genes: DHFR2 or DHFR
   Evidence: PMID 15153070, 16171773, 1631094, 6882460, 962851
   KEGG R00939; MetaNetX MNXR97401

10. MAR04338, EC 3.5.4.9, 6.3.4.3
   ATP + formate + THF => 10-formyl-THF + ADP + Pi  (cytosol)
   Genes: MTHFD1
   Evidence: PMID 12024029, 16171773, 3053686
   KEGG R00943; MetaNetX MNXR99672

11. MAR04336, EC 1.5.1.6
   10-formyl-THF + H2O + NADP+ => CO2 + H+ + NADPH + THF  (cytosol)
   Genes: ALDH1L2 or ALDH1L1
   Evidence: PMID 10204077, 12065246, 2733692, 3196754
   KEGG R00941; MetaNetX MNXR99670 Closed in the default model.

12. MAR08108, EC 6.3.2.17
   4 ATP + 4 glutamate + THF => 4 ADP + 4 H+ + pentaglutamyl-folate(THF) + 4 Pi  (cytosol)
   Genes: FPGS
   MetaNetX MNXR99625 Closed in the default model.

13. MAR08109, EC 6.3.2.17
   ATP + glutamate + pentaglutamyl-folate(THF) => ADP + H+ + hexaglutamyl-folate(THF) + Pi  (cytosol)
   Genes: FPGS
   MetaNetX MNXR99626 Closed in the default model.

14. MAR08110, EC 6.3.2.17
   ATP + glutamate + hexaglutamyl-folate(THF) => ADP + H+ + heptaglutamyl-folate(THF) + Pi  (cytosol)
   Genes: FPGS
   MetaNetX MNXR99627 Closed in the default model.

15. MAR04503, EC 3.5.4.9
   10-formyl-THF + H+ <=> 5,10-methenyl-THF + H2O  (cytosol)
   Genes: MTHFD1
   Evidence: PMID 12937168, 16171773, 3053686
   KEGG R01655; MetaNetX MNXR101748

16. MAR03929, EC 4.3.1.4
   5,10-methenyl-THF + NH3 => 5-formiminotetrahydrofolate + H+  (cytosol)
   Genes: FTCD
   Evidence: PMID 10673422, 10773664, 14697341, 15272307, 7050870
   KEGG R02302; MetaNetX MNXR99667 Closed in the default model.

17. MAR07908, EC 6.3.2.17
   10-formyl-THF + 4 ATP + 4 glutamate => 10-formyl-THF-glu(5) + 4 ADP + 4 H+ + 4 Pi  (cytosol)
   Genes: FPGS
   KEGG R01654; MetaNetX MNXR99631 Closed in the default model.

18. MAR07910, EC 6.3.2.17
   10-formyl-THF-glu(5) + ATP + glutamate => 10-formyl-THF-glu(6) + ADP + H+ + Pi  (cytosol)
   Genes: FPGS
   MetaNetX MNXR99632 Closed in the default model.

19. MAR07912, EC 6.3.2.17
   10-formyl-THF-glu(6) + ATP + glutamate => 10-formyl-THF-glu(7) + ADP + H+ + Pi  (cytosol)
   Genes: FPGS
   MetaNetX MNXR99624 Closed in the default model.

20. MAR04655, EC 1.5.1.3
   folate + NADPH <=> dihydrofolate + NADP+  (cytosol)
   Genes: DHFR2 or DHFR
   Evidence: PMID 15153070, 16171773, 1631094, 4396284, 6882460, 962851
   KEGG R02236; MetaNetX MNXR97400

21. MAR08105, EC 6.3.2.17
   4 ATP + dihydrofolate + 4 glutamate => 4 ADP + 4 H+ + pentaglutamyl-folate(DHF) + 4 Pi  (cytosol)
   Genes: FPGS
   MetaNetX MNXR99628 Closed in the default model.

22. MAR08106, EC 6.3.2.17
   ATP + glutamate + pentaglutamyl-folate(DHF) => ADP + H+ + hexaglutamyl-folate(DHF) + Pi  (cytosol)
   Genes: FPGS
   MetaNetX MNXR99629 Closed in the default model.

23. MAR08107, EC 6.3.2.17
   ATP + glutamate + hexaglutamyl-folate(DHF) => ADP + H+ + heptaglutamyl-folate(DHF) + Pi  (cytosol)
   Genes: FPGS
   MetaNetX MNXR99630 Closed in the default model.

24. MAR04656, EC 1.5.1.3
   folate + NADPH => dihydrofolate + NADP+  (mitochondria)
   Genes: DHFR2 or DHFR
   Evidence: PMID 15153070, 16171773, 1631094, 4396284, 6882460, 962851
   KEGG R02236; MetaNetX MNXR97400

25. MAR04335, EC 1.5.1.3
   dihydrofolate + H+ + NADPH <=> NADP+ + THF  (mitochondria)
   Genes: DHFR2 or DHFR
   Evidence: PMID 15153070, 16171773, 1631094, 6882460, 962851
   KEGG R00939; MetaNetX MNXR97401

26. MAR03923, EC 1.8.1.4, 2.1.2.10
   glycine + NAD+ + THF => 5,10-methylene-THF + CO2 + H+ + NADH + NH3  (mitochondria)
   Genes: DLD and GCSH and AMT and GLDC
   Evidence: PMID 7916605
   KEGG R01221; MetaNetX MNXR100330

27. MAR04440, EC 1.5.1.15
   5,10-methenyl-THF + NADH <=> 5,10-methylene-THF + NAD+  (mitochondria)
   Genes: MTHFD2 or MTHFD2L
   Evidence: PMID 12024029, 1392622, 16171773, 3258307, 8218174
   KEGG R01218; MetaNetX MNXR101750

28. MAR04444, EC 1.5.1.5
   5,10-methenyl-THF + NADPH <=> 5,10-methylene-THF + NADP+  (mitochondria)
   Genes: MTHFD2 or MTHFD1 or MTHFD1L
   Evidence: PMID 12937168, 14597174, 15033905, 16171773, 23838, 3053686, 8218174
   KEGG R01220; MetaNetX MNXR101749

29. MAR04340, EC 3.5.4.9, 6.3.4.3
   ATP + formate + THF => 10-formyl-THF + ADP + Pi  (mitochondria)
   Genes: MTHFD2 or MTHFD1L or MTHFD2L
   Evidence: PMID 12024029, 16171773, 3053686
   KEGG R00943; MetaNetX MNXR99672

30. MAR04505, EC 3.5.4.9
   10-formyl-THF + H+ <=> 5,10-methenyl-THF + H2O  (mitochondria)
   Genes: MTHFD2 or MTHFD1L or MTHFD2L
   Evidence: PMID 12937168, 16171773, 3053686
   KEGG R01655; MetaNetX MNXR101748

31. MAR04665, EC 2.1.2.10
   5,10-methenyl-THF + H2O => 5-formyl-THF + H+  (mitochondria)
   Genes: DLD and GCSH and AMT and GLDC
   Evidence: PMID 7916605
   KEGG R02300; MetaNetX MNXR99614

32. MAR04666, EC 6.3.3.2
   5-formyl-THF + ATP => 5,10-methenyl-THF + ADP + Pi  (mitochondria)
   Genes: MTHFS
   Evidence: PMID 12207015, 12764149, 8522195
   KEGG R02301; MetaNetX MNXR99668

33. MAR07909, EC 6.3.2.17
   10-formyl-THF + 4 ATP + 4 glutamate => 10-formyl-THF-glu(5) + 4 ADP + 4 H+ + 4 Pi  (mitochondria)
   Genes: FPGS
   KEGG R01654; MetaNetX MNXR99631

34. MAR07911, EC 6.3.2.17
   10-formyl-THF-glu(5) + ATP + glutamate => 10-formyl-THF-glu(6) + ADP + H+ + Pi  (mitochondria)
   Genes: FPGS
   MetaNetX MNXR99632

35. MAR07913, EC 6.3.2.17
   10-formyl-THF-glu(6) + ATP + glutamate => 10-formyl-THF-glu(7) + ADP + H+ + Pi  (mitochondria)
   Genes: FPGS
   MetaNetX MNXR99646

36. MAR08115, EC 6.3.2.17
   4 ATP + 4 glutamate + THF => 4 ADP + 4 H+ + pentaglutamyl-folate(THF) + 4 Pi  (mitochondria)
   Genes: FPGS
   MetaNetX MNXR99646

37. MAR08116, EC 6.3.2.17
   ATP + glutamate + pentaglutamyl-folate(THF) => ADP + H+ + hexaglutamyl-folate(THF) + Pi  (mitochondria)
   Genes: FPGS
   MetaNetX MNXR99626

38. MAR08117, EC 6.3.2.17
   ATP + glutamate + hexaglutamyl-folate(THF) => ADP + H+ + heptaglutamyl-folate(THF) + Pi  (mitochondria)
   Genes: FPGS
   MetaNetX MNXR99627

39. MAR08112, EC 6.3.2.17
   4 ATP + dihydrofolate + 4 glutamate => 4 ADP + 4 H+ + pentaglutamyl-folate(DHF) + 4 Pi  (mitochondria)
   Genes: FPGS
   MetaNetX MNXR99628

40. MAR08113, EC 6.3.2.17
   ATP + glutamate + pentaglutamyl-folate(DHF) => ADP + H+ + hexaglutamyl-folate(DHF) + Pi  (mitochondria)
   Genes: FPGS
   MetaNetX MNXR99629

41. MAR08114, EC 6.3.2.17
   ATP + glutamate + hexaglutamyl-folate(DHF) => ADP + H+ + heptaglutamyl-folate(DHF) + Pi  (mitochondria)
   Genes: FPGS
   MetaNetX MNXR99630

42. MAR09726, EC 2.1.2.5
   5-formyl-THF + glutamate => H+ + THF + N-formyl-L-glutamate  (cytosol)
   Genes: FTCD
   KEGG R03189; MetaNetX MNXR100282 Closed in the default model.

43. MAR07922, EC 3.4.19.9
   10-formyl-THF-glu(7) + H2O => 10-formyl-THF-glu(6) + glutamate  (extracellular)
   Genes: GGH

44. MAR07921, EC 3.4.19.9
   10-formyl-THF-glu(6) + H2O => 10-formyl-THF-glu(5) + glutamate  (extracellular)
   Genes: GGH

45. MAR07920, EC 3.4.19.9
   10-formyl-THF-glu(5) + 4 H2O => 10-formyl-THF + 4 glutamate  (extracellular)
   Genes: GGH

46. MAR07925, EC 3.4.19.9
   10-formyl-THF-glu(7) + H2O => 10-formyl-THF-glu(6) + glutamate  (lysosome)
   Genes: GGH

47. MAR07919, EC 3.4.19.9
   10-formyl-THF-glu(6) + H2O => 10-formyl-THF-glu(5) + glutamate  (lysosome)
   Genes: GGH

48. MAR07916, EC 3.4.19.9
   10-formyl-THF-glu(5) + 4 H2O => 10-formyl-THF + 4 glutamate  (lysosome)
   Genes: GGH

49. MAR08139, EC 3.4.19.9
   H2O + heptaglutamyl-folate(DHF) => glutamate + hexaglutamyl-folate(DHF)  (extracellular)
   Genes: GGH

50. MAR08135, EC 3.4.19.9
   H2O + hexaglutamyl-folate(DHF) => glutamate + pentaglutamyl-folate(DHF)  (extracellular)
   Genes: GGH

51. MAR08129, EC 3.4.19.9
   4 H2O + pentaglutamyl-folate(DHF) => dihydrofolate + 4 glutamate  (extracellular)
   Genes: GGH

52. MAR08140, EC 3.4.19.9
   H2O + heptaglutamyl-folate(DHF) => glutamate + hexaglutamyl-folate(DHF)  (lysosome)
   Genes: GGH

53. MAR08136, EC 3.4.19.9
   H2O + hexaglutamyl-folate(DHF) => glutamate + pentaglutamyl-folate(DHF)  (lysosome)
   Genes: GGH

54. MAR08130, EC 3.4.19.9
   4 H2O + pentaglutamyl-folate(DHF) => dihydrofolate + 4 glutamate  (lysosome)
   Genes: GGH

55. MAR08141, EC 3.4.19.9
   H2O + heptaglutamyl-folate(THF) => glutamate + hexaglutamyl-folate(THF)  (extracellular)
   Genes: GGH

56. MAR08137, EC 3.4.19.9
   H2O + hexaglutamyl-folate(THF) => glutamate + pentaglutamyl-folate(THF)  (extracellular)
   Genes: GGH

57. MAR08132, EC 3.4.19.9
   4 H2O + pentaglutamyl-folate(THF) => 4 glutamate + THF  (extracellular)
   Genes: GGH
   KEGG R04242

58. MAR08142, EC 3.4.19.9
   H2O + heptaglutamyl-folate(THF) => glutamate + hexaglutamyl-folate(THF)  (lysosome)
   Genes: GGH

59. MAR08138, EC 3.4.19.9
   H2O + hexaglutamyl-folate(THF) => glutamate + pentaglutamyl-folate(THF)  (lysosome)
   Genes: GGH

60. MAR08133, EC 3.4.19.9
   4 H2O + pentaglutamyl-folate(THF) => 4 glutamate + THF  (lysosome)
   Genes: GGH
   KEGG R04242

61. MAR08143, EC 6.3.3.2
   5-formyl-THF + ATP => 5,10-methenyl-THF + ADP + Pi  (cytosol)
   Genes: MTHFS
   KEGG R02301; MetaNetX MNXR99672

62. MAR08758, EC 1.5.1.6
   formate + NAD+ => CO2 + NADH  (cytosol)
   Genes: ALDH1L2 or ALDH1L1
   Rhea 15986, 15985; KEGG R00519; MetaNetX MNXR99501 Closed in the default model.